One subsystem of AGORA2 Escherichia coli MP021017 11, a genome-scale metabolic model of Escherichia coli MP021017 11, version 2.01: 11 reactions and 18 genes.

1. 2-dehydro-3-deoxy-6-phosphogalactonate aldolase, EC 4.1.2.21
   2-Dehydro-3-deoxy-D-galactonate 6-phosphate <-> Glyceraldehyde 3-phosphate + Pyruvate  (cytosol)
   Genes: ECMP02101711_RS03715 or ECMP02101711_RS06920

2. Tagatose-bisphosphate aldolase, EC 4.1.2.40
   D-Tagatose 1,6-biphosphate <-> Dihydroxyacetone phosphate + Glyceraldehyde 3-phosphate  (cytosol)
   Genes: ECMP02101711_RS06530

3. galactose-6-phosphate isomerase, EC 5.3.1.26
   6-Phospho-D-galactose <-> D-Tagatose 6-phosphate  (cytosol)
   Genes: WP_001692428.1 or ECMP02101711_RS21980

4. galactonate dehydratase, EC 4.2.1.6
   D-Galactonate -> 2-Dehydro-3-deoxy-D-galactonate + Water  (cytosol)
   Genes: ECMP02101711_RS03720 or ECMP02101711_RS03720

5. 3-Ketolactose galactohydrolase
   3-Ketolactose + Water <-> 3-Keto-beta-D-galactose + beta D-glucose  (cytosol)
   Genes: ECMP02101711_RS21025

6. b-galactosidase, EC 3.2.1.23
   Water + Lactose -> D-Galactose + D-glucose  (cytosol)
   Genes: ECMP02101711_RS21025 or ECMP02101711_RS21025

7. Galactokinase, EC 2.7.1.6
   ATP + D-Galactose -> ADP + D-galactopyranose 1-phosphate + proton  (cytosol)
   Genes: WP_001427167.1 or ECMP02101711_RS19135

8. Galactose-1-Phosphate Uridylyltransferase, EC 2.7.7.10, 2.7.7.64
   D-galactopyranose 1-phosphate + proton + UTP <-> Diphosphate + UDP-D-galactose(2-)  (cytosol)
   Genes: ECMP02101711_RS19130 or WP_000191497.1

9. UDPglucose 4-Epimerase, EC 5.1.3.2
   UDPglucose <-> UDP-D-galactose(2-)  (cytosol)
   Genes: ECMP02101711_RS19125 or WP_001265438.1 or ECMP02101711_RS12375

10. UDPglucose-Hexose-1-Phosphate Uridylyltransferase, EC 2.7.7.12
   D-galactopyranose 1-phosphate + UDPglucose <-> D-Glucose 1-phosphate + UDP-D-galactose(2-)  (cytosol)

11. UTP-Glucose-1-Phosphate Uridylyltransferase, EC 2.7.7.9
   D-Glucose 1-phosphate + proton + UTP <-> Diphosphate + UDPglucose  (cytosol)
   Genes: WP_000718995.1 or WP_000183060.1 or ECMP02101711_RS16605 or ECMP02101711_RS12320

Genes: ECMP02101711_RS03715, ECMP02101711_RS06920, WP_001692428.1, ECMP02101711_RS21980, ECMP02101711_RS03720, WP_001427167.1, ECMP02101711_RS19135, ECMP02101711_RS19130, WP_000191497.1, WP_000718995.1, WP_000183060.1, ECMP02101711_RS16605, ECMP02101711_RS12320, ECMP02101711_RS21025, ECMP02101711_RS06530, ECMP02101711_RS19125, WP_001265438.1, ECMP02101711_RS12375

Subsystem: Galactose metabolism